One subsystem of MGYG000315127.gff (ParkinsonLab/ChickenGIT_modeling), a genome-scale metabolic model of an organism or community that the file does not name: 4 reactions and 2 genes.

reaction | equation | compartment | EC | gene rule | PMID
2-phospho-D-glycerate hydro-lyase (phosphoenolpyruvate-forming) | 2-Phospho-D-glycerate ⇌ H2O + Phosphoenolpyruvate | cytosol | 4.2.1.11 | MGYG000315127_32_1472_2686 | -
2,3-bisphospho-D-glycerate 2-phosphohydrolase | H2O + DPG → Phosphate + 2 H+ + 3-Phosphoglycerate | cytosol | 5.4.2.11, 3.1.3.13 | MGYG000315127_12_23998_24681 | -
2-Phospho-D-glycerate 2,3-phosphomutase | 2-Phospho-D-glycerate ⇌ 3-Phosphoglycerate | cytosol | 5.4.2.11, 3.1.3.13 | MGYG000315127_12_23998_24681 | -
3-Phospho-D-erythronate hydro-lyase | 3-Phospho-D-erythronate ⇌ H2O + Phosphoenol-4-deoxy-3-tetrulosonate | cytosol | 4.2.1.11 | MGYG000315127_32_1472_2686 | -

Genes: MGYG000315127_32_1472_2686, MGYG000315127_12_23998_24681

Subsystem: formaldehyde assimilation I (serine pathway)